De Novo Triacylglycerol Biosynthesis TG(20:0/18:0/20:3(8Z,11Z,14Z)) (SMP0033730, PW034632)

Organism: Homo sapiens
Category: Metabolite Pathway / Metabolic

Reactions:
1. NADH + Dihydroxyacetone phosphate + Hydrogen Ion => NAD + Glycerol 3-phosphate; catalysed by Glycerol-3-phosphate dehydrogenase [NAD(+)], cytoplasmic (GPD1)
2. Eicosanoyl-CoA + Glycerol 3-phosphate => Coenzyme A + LPA(20:0/0:0); catalysed by Glycerol-3-phosphate acyltransferase 1, mitochondrial (GPAM)
3. LPA(20:0/0:0) + Stearoyl-CoA => Coenzyme A + PA(20:0/18:0); catalysed by 1-acyl-sn-glycerol-3-phosphate acyltransferase alpha (AGPAT1)
4. Water + PA(20:0/18:0) => DG(20:0/18:0/0:0) + Phosphate; catalysed by Phosphatidate phosphatase LPIN1 (LPIN1)
5. DG(20:0/18:0/0:0) + Dihomo-gamma-Linolenoyl-CoA => Coenzyme A + TG(20:0/18:0/20:3(8Z,11Z,14Z)); catalysed by Diacylglycerol O-acyltransferase 1 (DGAT1)

Linked pathways:
Glycolysis via Dihydroxyacetone phosphate

Proteins:
Glycerol-3-phosphate acyltransferase 1, mitochondrial (GPAM, Q9HCL2); Glycerol-3-phosphate dehydrogenase [NAD(+)], cytoplasmic (GPD1, P21695); 1-acyl-sn-glycerol-3-phosphate acyltransferase alpha (AGPAT1, Q99943); Diacylglycerol O-acyltransferase 1 (DGAT1, O75907); Phosphatidate phosphatase LPIN1 (LPIN1, Q14693)

Metabolites:
Coenzyme A; DG(20:0/18:0/0:0); Dihomo-gamma-Linolenoyl-CoA; Dihydroxyacetone phosphate; Eicosanoyl-CoA; Glycerol 3-phosphate; Hydrogen Ion; LPA(20:0/0:0); NAD; NADH; PA(20:0/18:0); Phosphate; Stearoyl-CoA; TG(20:0/18:0/20:3(8Z,11Z,14Z)); Water

Summary:
A triglyceride (TG, triacylglycerol, TAG, or triacylglyceride) is an ester derived from glycerol and three fatty acids. Triglycerides are the main constituents of body fat in humans and other animals, as well as vegetable fat. They are also present in the blood to enable the bidirectional transference of adipose fat and blood glucose from the liver, and are a major component of human skin oils. (Wikipedia) De novo biosynthesis of triglycerides is also known as the phosphatidic acid pathway, and it is mainly associated with the liver and adipose tissue. All membrane-localized enzymes are coloured dark green in the image. First, dihydroxyacetone phosphate (or glycerone phosphate) from glycolysis is used by the cytosolic enzyme glycerol-3-phosphate dehydrogenase [NAD(+)] to synthesize sn-glycerol 3-phosphate. Second, the mitochondrial outer membrane enzyme glycerol-3-phosphate acyltransferase esterifies an acyl-group to the sn-1 position of sn-glycerol 3-phosphate to form 1-acyl-sn-glycerol 3-phosphate (lysophosphatidic acid or LPA). The next three steps are localized to the endoplasmic reticulum membrane. The enzyme 1-acyl-sn-glycerol-3-phosphate acyltransferase converts LPA into phosphatidic acid (1,2-diacyl-sn-glycerol 3-phosphate) by esterifying an acyl-group to the sn-2 position of the glycerol backbone. Next, magnesium-dependent phosphatidate phosphatase catalyzes the conversion of phosphatidic acid into diacylglycerol. Last, the enzyme diacylglycerol O-acyltransferase synthesizes triacylglycerol from diacylglycerol and a fatty acyl-CoA.

References:
PMID 18238778, PMID 21873652, PMID 16214399, PMID 8944226, PMID 24549054, PMID 7772607, PMID 14702039, PMID 17974005